One subsystem of Unknown_SEED_model (felipeg210303/B.-subtilis-FBA), a genome-scale metabolic model of an organism or community that the file does not name: 4 reactions and 4 genes.
The model file names no subsystems; reactions are grouped by the subsystem or pathway that their identifiers have in BiGG, VMH, KEGG or MetaCyc, so a group may be only a fragment of its pathway.

- ATP + CoA + H+ + Pimelate → PPi + AMP + Pimeloyl-CoA in the cytosol. 6-Carboxyhyxanoate:CoA ligase (AMP-forming) (EC 6.2.1.14), encoded by peg.3027.
- L-Alanine + H+ + Pimeloyl-CoA → CoA + CO2 + 8-Amino-7-oxononanoate in the cytosol. 6-Carboxyhexanoyl-CoA:L-alanine C-carboxyhexanoyltransferase (EC 2.3.1.47), encoded by peg.3025.
- S-Adenosyl-L-methionine + 8-Amino-7-oxononanoate ⇌ 7-8-Diaminononanoate + S-Adenosyl-4-methylthio-2-oxobutanoate in the cytosol. S-Adenosyl-L-methionine:8-amino-7-oxononanoate aminotransferase (EC 2.6.1.62), encoded by peg.3026.
- ATP + CO2 + 7-8-Diaminononanoate → ADP + Phosphate + 3 H+ + Dethiobiotin in the cytosol. 7,8-Diaminononanoate:carbon-dioxide cyclo-ligase (EC 6.3.3.3), encoded by peg.3024.

Subsystem: Biotin metabolism